Cardiolipin Biosynthesis CL(i-12:0/i-24:0/a-21:0/a-21:0) (SMP0054691, PW055599)

Organism: Homo sapiens
Category: Disease

Description
Cardiolipin (CL) is an important component of the inner mitochondrial membrane where it constitutes about 20% of the total lipid composition. It is essential for the optimal function of numerous enzymes that are involved in mitochondrial energy metabolism. (Wikipedia) Cardiolipin biosynthesis occurs mainly in the mitochondria, but there also exists an alternative synthesis route for CDP-diacylglycerol that takes place in the endoplasmic reticulum. This second route may supplement this pathway. All membrane-localized enzymes are coloured dark green in the image. First, dihydroxyacetone phosphate (or glycerone phosphate) from glycolysis is used by the cytosolic enzyme glycerol-3-phosphate dehydrogenase [NAD(+)] to synthesize sn-glycerol 3-phosphate. Second, the mitochondrial outer membrane enzyme glycerol-3-phosphate acyltransferase esterifies an acyl-group to the sn-1 position of sn-glycerol 3-phosphate to form 1-acyl-sn-glycerol 3-phosphate (lysophosphatidic acid or LPA). Third, the enzyme 1-acyl-sn-glycerol-3-phosphate acyltransferase converts LPA into phosphatidic acid (PA or 1,2-diacyl-sn-glycerol 3-phosphate) by esterifying an acyl-group to the sn-2 position of the glycerol backbone. PA is then transferred to the inner mitochondrial membrane to continue cardiolipin synthesis. Fourth, magnesium-dependent phosphatidate cytidylyltransferase catalyzes the conversion of PA into CDP-diacylglycerol. Fifth, CDP-diacylglycerol--glycerol-3-phosphate 3-phosphatidyltransferase synthesizes phosphatidylglycerophosphate (PGP). Sixth, phosphatidylglycerophosphatase and protein-tyrosine phosphatase dephosphorylates PGP to form phosphatidylglycerol (PG). Last, cardiolipin synthase catalyzes the synthesis of cardiolipin by transferring a phosphatidyl group from a second CDP-diacylglycerol to PG. It requires a divalent metal cation cofactor. Newly synthesized cardiolipins undergo remodeling, a process carried out by the enzyme tafazzin. A mutated tafazzin gene disrupts this post-synthetic remodeling and causes Barth syndrome (BTHS), an X-linked human disease (PMID: 16973164). BTHS patients seem to lack acyl specificity and consequently, many potential cardiolipin species can exist (PMID: 16226238).

Reactions and transport
1. NADH + Dihydroxyacetone phosphate + Hydrogen Ion => NAD + Glycerol 3-phosphate; catalyst: Glycerol-3-phosphate dehydrogenase [NAD(+)], cytoplasmic (GPD1)
2. Isododecanoyl-CoA + Glycerol 3-phosphate => Coenzyme A + LPA(i-12:0/0:0); catalyst: Glycerol-3-phosphate acyltransferase 1, mitochondrial (GPAM)
3. LPA(i-12:0/0:0) + Isotetracosanoyl-CoA => Coenzyme A + PA(i-12:0/i-24:0); catalyst: 1-acyl-sn-glycerol-3-phosphate acyltransferase epsilon (AGPAT5)
4. PA(i-12:0/i-24:0) + Cytidine triphosphate => CDP-DG(i-12:0/i-24:0) + Pyrophosphate; catalyst: Phosphatidate cytidylyltransferase 2 (CDS2); EC 2.7.7.41
5. CDP-DG(i-12:0/i-24:0) + Glycerol 3-phosphate => Cytidine monophosphate + PGP(i-12:0/i-24:0); catalyst: CDP-diacylglycerol--glycerol-3-phosphate 3-phosphatidyltransferase, mitochondrial (PGS1); EC 2.7.8.5
6. Water + PGP(i-12:0/i-24:0) => PG(i-12:0/i-24:0) + Phosphate; catalyst: Phosphatidylglycerophosphatase and protein-tyrosine phosphatase 1 (PTPMT1)
7. PG(i-12:0/i-24:0) + CDP-DG(a-21:0/a-21:0) => Cytidine monophosphate + CL(i-12:0/i-24:0/a-21:0/a-21:0); catalyst: Cardiolipin synthase (CRLS1)

Linked pathways
Glycolysis via Dihydroxyacetone phosphate

Proteins
Phosphatidate cytidylyltransferase 2 (CDS2, O95674); Cardiolipin synthase (CRLS1, Q9UJA2); CDP-diacylglycerol--glycerol-3-phosphate 3-phosphatidyltransferase, mitochondrial (PGS1, Q32NB8); Glycerol-3-phosphate acyltransferase 1, mitochondrial (GPAM, Q9HCL2); Glycerol-3-phosphate dehydrogenase [NAD(+)], cytoplasmic (GPD1, P21695); Phosphatidylglycerophosphatase and protein-tyrosine phosphatase 1 (PTPMT1, Q8WUK0); 1-acyl-sn-glycerol-3-phosphate acyltransferase epsilon (AGPAT5, Q9NUQ2)

Metabolites
CDP-DG(a-21:0/a-21:0); CDP-DG(i-12:0/i-24:0); CL(i-12:0/i-24:0/a-21:0/a-21:0); Coenzyme A; Cytidine monophosphate; Cytidine triphosphate; Dihydroxyacetone phosphate; Glycerol 3-phosphate; Hydrogen Ion; Isododecanoyl-CoA; Isotetracosanoyl-CoA; LPA(i-12:0/0:0); NAD; NADH; PA(i-12:0/i-24:0); PG(i-12:0/i-24:0); PGP(i-12:0/i-24:0); Phosphate; Pyrophosphate; Water

References
PMID 16678169, PMID 21173190, PMID 22409430, PMID 18238778, PMID 16460752, PMID 24549054, PMID 7772607, PMID 14702039, PMID 17974005